Cardiolipin Biosynthesis CL(15:0/15:0/18:0/20:4(5Z,8Z,11Z,14Z)) (SMP0097710, PW098733)

Organism: Drosophila melanogaster
Category: Metabolite Pathway / Metabolic

Description:
Cardiolipin (CL) is an important component of the inner mitochondrial membrane where it constitutes about 20% of the total lipid composition. It is essential for the optimal function of numerous enzymes that are involved in mitochondrial energy metabolism (Wikipedia). Cardiolipin biosynthesis occurs mainly in the mitochondria, but there also exists an alternative synthesis route for CDP-diacylglycerol that takes place in the endoplasmic reticulum. This second route may supplement this pathway. All membrane-localized enzymes are coloured dark green in the image. First, dihydroxyacetone phosphate (or glycerone phosphate) from glycolysis is used by the cytosolic enzyme glycerol-3-phosphate dehydrogenase [NAD(+)] to synthesize sn-glycerol 3-phosphate. Second, the mitochondrial outer membrane enzyme glycerol-3-phosphate acyltransferase esterifies an acyl-group to the sn-1 position of sn-glycerol 3-phosphate to form 1-acyl-sn-glycerol 3-phosphate (lysophosphatidic acid or LPA). Third, the enzyme 1-acyl-sn-glycerol-3-phosphate acyltransferase converts LPA into phosphatidic acid (PA or 1,2-diacyl-sn-glycerol 3-phosphate) by esterifying an acyl-group to the sn-2 position of the glycerol backbone. PA is then transferred to the inner mitochondrial membrane to continue cardiolipin synthesis. Fourth, magnesium-dependent phosphatidate cytidylyltransferase catalyzes the conversion of PA into CDP-diacylglycerol. Fifth, CDP-diacylglycerol--glycerol-3-phosphate 3-phosphatidyltransferase synthesizes phosphatidylglycerophosphate (PGP). Sixth, phosphatidylglycerophosphatase and protein-tyrosine phosphatase dephosphorylates PGP to form phosphatidylglycerol (PG). Last, cardiolipin synthase catalyzes the synthesis of cardiolipin by transferring a phosphatidyl group from a second CDP-diacylglycerol to PG. It requires a divalent metal cation cofactor.

Reactions:
1. NADH + Dihydroxyacetone phosphate + Hydrogen Ion => NAD + Glycerol 3-phosphate; catalysed by Glycerol-3-phosphate dehydrogenase [NAD(+)], cytoplasmic (Gpdh)
2. Pentadecanoyl-CoA + Glycerol 3-phosphate => Coenzyme A + LPA(15:0/0:0); catalysed by BcDNA.GH07066 (mino)
3. Pentadecanoyl-CoA + LPA(15:0/0:0) => Coenzyme A + PA(15:0/15:0); catalysed by 1-acyl-sn-glycerol-3-phosphate acyltransferase (Agpat1)
4. Transport: PA(15:0/15:0) [Mitochondrial Outer Membrane] => PA(15:0/15:0) [Mitochondrial Inner Membrane]
5. Cytidine triphosphate + PA(15:0/15:0) => CDP-DG(15:0/15:0) + Pyrophosphate; catalysed by Phosphatidate cytidylyltransferase (CdsA-RA); EC 2.7.7.41
6. CDP-DG(15:0/15:0) + Glycerol 3-phosphate => Cytidine monophosphate + PGP(15:0/15:0); catalysed by CDP-diacylglycerol--glycerol-3-phosphate 3-phosphatidyltransferase (PL D); EC 2.7.8.5
7. Water + PGP(15:0/15:0) => PG(15:0/15:0) + Phosphate; catalysed by Phosphatidylglycerophosphatase and protein-tyrosine phosphatase 1 (PTPMT1)
8. CDP-DG(18:0/20:4(5Z,8Z,11Z,14Z)) + PG(15:0/15:0) => Cytidine monophosphate + CL(15:0/15:0/18:0/20:4(5Z,8Z,11Z,14Z)); catalysed by Probable cardiolipin synthase (CMP-forming) (CLS)

Linked pathways:
Glycolysis via Dihydroxyacetone phosphate

Proteins:
Phosphatidate cytidylyltransferase (CdsA-RA, B6IDT4); BcDNA.GH07066 (mino, Q9Y137); 1-acyl-sn-glycerol-3-phosphate acyltransferase (Agpat1, Q9VYJ4); Glycerol-3-phosphate dehydrogenase [NAD(+)], cytoplasmic (Gpdh, Q9VML0); CDP-diacylglycerol--glycerol-3-phosphate 3-phosphatidyltransferase (PL D, Q9VE36); Phosphatidylglycerophosphatase and protein-tyrosine phosphatase 1 (PTPMT1, Q9VCI6); Probable cardiolipin synthase (CMP-forming) (CLS, Q9VBN4)

Metabolites:
CDP-DG(15:0/15:0); CDP-DG(18:0/20:4(5Z,8Z,11Z,14Z)); CL(15:0/15:0/18:0/20:4(5Z,8Z,11Z,14Z)); Coenzyme A; Cytidine monophosphate; Cytidine triphosphate; Dihydroxyacetone phosphate; Glycerol 3-phosphate; Hydrogen Ion; LPA(15:0/0:0); NAD; NADH; PA(15:0/15:0); PG(15:0/15:0); PGP(15:0/15:0); Pentadecanoyl-CoA; Phosphate; Pyrophosphate; Water

References:
PMID 21676256, PMID 22409430, PMID 21985965, PMID 10731132, PMID 12537568, PMID 12537572